Pseudomonas_aeruginosa_T6313_SEED_model (liaochen1988/Source_code_for_Pseudomonas_Metabolomics_Paper): D-Glutamine and D-glutamate metabolism
Organism: Pseudomonas aeruginosa
4 reactions and 4 genes.
The model file names no subsystems; reactions are grouped by the subsystem or pathway that their identifiers have in BiGG, VMH, KEGG or MetaCyc, so a group may be only a fragment of its pathway.

1. glutamate racemase (rxn00193_c0), EC 5.1.1.3
   L-Glutamate ⇌ D-Glutamate  (cytosol_0)
   Genes: fig|287.6629.peg.5591 or fig|287.6629.peg.6260

2. D glutamate hydro lyase cyclizing 5 oxo D proline forming (rxn01157_c0), EC 4.2.1.48
   D-Glutamate ⇌ H2O + 5-Oxo-D-proline  (cytosol_0)
   Genes: fig|287.6629.peg.1981 or fig|287.6629.peg.1647

3. UDP-N-acetylmuramoyl-L-alanine:D-glutamate ligase(ADP-forming) (rxn02008_c0), EC 6.3.2.9
   ATP + UDP-N-acetylmuramoyl-L-alanine + D-Glutamate → H+ + UDP-N-acetylmuramoyl-L-alanyl-D-glutamate + ADP + Phosphate  (cytosol_0)
   Genes: unknown gene

4. UDP-N-acetylmuramate:L-alanine ligase (ADP-forming) (rxn02286_c0), EC 6.3.2.8
   UDP-MurNAc + L-Alanine + ATP → Phosphate + ADP + UDP-N-acetylmuramoyl-L-alanine + H+  (cytosol_0)
   Genes: unknown gene

Genes: fig|287.6629.peg.1981, fig|287.6629.peg.1647, fig|287.6629.peg.5591, fig|287.6629.peg.6260